519441.6 (emmamglass/PATHGENN): Pyrimidine metabolism
Organism: Streptobacillus moniliformis DSM 12112
54 reactions and 33 genes.
The model file names no subsystems; reactions are grouped by the subsystem or pathway that their identifiers have in BiGG, VMH, KEGG or MetaCyc, so a group may be only a fragment of its pathway.
Gene identifiers with a prefix, such as smf:Smon_1118, appear to be sequence matches in KEGG and can belong to other species.

- dUTP + H2O → dUMP + PPi + 2 H+ in the cytosol. Dutp Pyrophosphatase (EC 3.6.1.19, 3.6.1.23), encoded by smf:Smon_1118 or gct:GC56T3_0826 or ntr:B0W44_04475 or smf:Smon_0589.
- ATP + H+ + dUMP ⇌ ADP + dUDP in the cytosol. ATP:dUMP phosphotransferase (EC 2.7.4.4, 2.7.4.9), encoded by smf:Smon_1069.
- UDP + trdrd ⇌ dUDP + H2O + trdox in the cytosol. 2'-Deoxyuridine 5'-diphosphate:oxidized-thioredoxin (EC 1.17.4.1), encoded by saf:SULAZ_0115 or pzi:CWO85_01355 or smf:Smon_0541 or smf:Smon_0542.
- Uridine + dUTP ⇌ H+ + UMP + dUDP in the cytosol. dUTP:uridine 5'-phosphotransferase (EC 2.7.1.48), encoded by smf:Smon_0315.
- UMP + ATP + H+ ⇌ UDP + ADP in the cytosol. Ump Kinase (EC 2.7.4.14, 2.7.4.22, 2.7.4.4), encoded by smf:Smon_0215 or smf:Smon_0934.
- ITP + Uridine ⇌ IDP + H+ + UMP in the cytosol. ITP:uridine 5'-phosphotransferase (EC 2.7.1.48), encoded by smf:Smon_0315.
- ITP + Cytidine ⇌ CMP + H+ + IDP in the cytosol. ITP:cytidine 5'-phosphotransferase (EC 2.7.1.48), encoded by smf:Smon_0315.
- dGTP + Uridine ⇌ H+ + UMP + dGDP in the cytosol. dGTP:uridine 5'-phosphotransferase (EC 2.7.1.48), encoded by smf:Smon_0315.
- GTP + Uridine ⇌ GDP + H+ + UMP in the cytosol. GTP:uridine 5'-phosphotransferase (EC 2.7.1.48), encoded by smf:Smon_0315.
- UTP + Uridine ⇌ UDP + H+ + UMP in the cytosol. UTP:uridine 5'-phosphotransferase (EC 2.7.1.48), encoded by smf:Smon_0315.
- Uridine + dCTP ⇌ H+ + UMP + dCDP in the cytosol. dCTP:uridine 5'-phosphotransferase (EC 2.7.1.48), encoded by smf:Smon_0315.
- Uridine + TTP ⇌ H+ + UMP + dTDP in the cytosol. dTTP:uridine 5'-phosphotransferase (EC 2.7.1.48), encoded by smf:Smon_0315.
- ATP + Uridine ⇌ ADP + H+ + UMP in the cytosol. ATP:uridine 5'-phosphotransferase (EC 2.7.1.48), encoded by smf:Smon_0315.
- dATP + Uridine ⇌ H+ + UMP + dADP in the cytosol. dATP:uridine 5'-phosphotransferase (EC 2.7.1.48), encoded by smf:Smon_0315.
- H2O + UMP → Phosphate + Uridine in the cytosol. Rxnqt-4150 (EC 3.1.3.5), encoded by pib:BBD41_12620 or ccb:Clocel_2460 or bthv:CQJ30_17140 or smf:Smon_0538.
- Cytidine + H2O + H+ ⇌ Uridine + NH3 in the cytosol. Cytidine Deaminase (EC 3.5.4.5), encoded by smf:Smon_0511.
- Phosphate + Uridine ⇌ Uracil + Ribose 1-phosphate in the cytosol. Uridine:Phosphate Alpha-D-Ribosyltransferase (EC 2.4.2.2, 2.4.2.3), encoded by smf:Smon_0508.
- Phosphate + Deoxyuridine ⇌ Uracil + deoxyribose-1-phosphate in the cytosol. deoxyuridine:orthophosphate 2-deoxy-D-ribosyltransferase (EC 2.4.2.1, 2.4.2.23, 2.4.2.3), encoded by smf:Smon_0510 or smf:Smon_0508 or smf:Smon_0760.
- Uracil + PRPP → PPi + H+ + UMP in the cytosol. UMP diphosphorylase (EC 2.4.2.9), encoded by smf:Smon_0525.
- Uracil + ribose-5-phosphate ⇌ Pseudouridine 5'-phosphate + H2O in the cytosol. 5-ribosyluracil 5-phosphate synthetase (EC 3.2.-.-, 4.2.1.70), encoded by smf:Smon_0554.
- Pseudouridine + ATP ⇌ ADP + H+ + Pseudouridine 5'-phosphate in the cytosol. ATP:pseudouridine 5'-phosphotransferase (EC 2.7.1.83), encoded by smf:Smon_0555.
- Phosphate + Thymidine ⇌ Thymine + deoxyribose-1-phosphate in the cytosol. Thymidine:Phosphate Deoxy-Alpha-D-Ribosyltransferase (EC 2.4.2.2, 2.4.2.4), encoded by smf:Smon_0508.
- Cytosine + Ribose 1-phosphate → Phosphate + Cytidine in the cytosol. Cytidine:orthophosphate alpha-D-ribosyltransferase (EC 2.4.2.2), encoded by smf:Smon_0508.
- dCTP + Cytidine ⇌ CMP + H+ + dCDP in the cytosol. dCTP:cytidine 5'-phosphotransferase (EC 2.7.1.48), encoded by smf:Smon_0315.
- CDP + trdrd ⇌ dCDP + H2O + trdox in the cytosol. 2'-Deoxycytidine diphosphate:oxidized-thioredoxin 2'-oxidoreductase (EC 1.17.4.1), encoded by saf:SULAZ_0115 or pzi:CWO85_01355 or smf:Smon_0541 or smf:Smon_0542.
- ATP + H+ + dCMP ⇌ ADP + dCDP in the cytosol. Cytidylate Kinase (EC 2.7.4.14, 2.7.4.25), encoded by smf:Smon_0934.
- trdox + NADPH + H+ ⇌ trdrd + NADP in the cytosol. Thioredoxin Reductase (Nadph) (EC 1.6.4.5, 1.8.1.9), encoded by smf:Smon_0720 or asoc:CB4_00760 or msal:DSM43276_02439.
- TTP + Cytidine ⇌ dTDP + CMP + H+ in the cytosol. dTTP:cytidine 5'-phosphotransferase (EC 2.7.1.48), encoded by smf:Smon_0315.
- dTMP + ATP + H+ ⇌ ADP + dTDP in the cytosol. Thymidylate Kinase (EC 2.7.4.12, 2.7.4.13, 2.7.4.9), encoded by smf:Smon_1069.
- UTP + Cytidine ⇌ UDP + CMP + H+ in the cytosol. UTP:cytidine 5'-phosphotransferase (EC 2.7.1.48), encoded by smf:Smon_0315.
- dUTP + Cytidine ⇌ CMP + H+ + dUDP in the cytosol. dUTP:cytidine 5'-phosphotransferase (EC 2.7.1.48), encoded by smf:Smon_0315.
- dGTP + Cytidine ⇌ CMP + H+ + dGDP in the cytosol. dGTP:cytidine 5'-phosphotransferase (EC 2.7.1.48), encoded by smf:Smon_0315.
- ATP + Cytidine ⇌ ADP + CMP + H+ in the cytosol. ATP:cytidine 5'-phosphotransferase (EC 2.7.1.-, 2.7.1.213, 2.7.1.48), encoded by smf:Smon_0315.
- GTP + Cytidine ⇌ GDP + CMP + H+ in the cytosol. GTP:cytidine 5'-phosphotransferase (EC 2.7.1.-, 2.7.1.48), encoded by smf:Smon_0315.
- dATP + Cytidine ⇌ CMP + H+ + dADP in the cytosol. dATP:cytidine 5'-phosphotransferase (EC 2.7.1.48), encoded by smf:Smon_0315.
- H2O + dUMP → Phosphate + Deoxyuridine in the cytosol. 5'-Nucleotidase (Dump) (EC 3.1.3.5), encoded by pib:BBD41_12620 or ccb:Clocel_2460 or bthv:CQJ30_17140 or smf:Smon_0538.
- H2O + H+ + Deoxycytidine ⇌ NH3 + Deoxyuridine in the cytosol. Deoxycytidine aminohydrolase (EC 3.5.4.14, 3.5.4.5), encoded by smf:Smon_0511.
- ATP + Deoxyuridine ⇌ ADP + H+ + dUMP in the cytosol. ATP:deoxyuridine 5'-phosphotransferase (EC 2.7.1.21), encoded by smf:Smon_0750.
- H2O + H+ + dCMP ⇌ NH3 + dUMP in the cytosol. Dcmp Aminohydrolase (EC 3.5.4.12), encoded by smf:Smon_0918.
- 5-10-Methylenetetrahydrofolate + dUMP + FADH2 → FAD + Tetrahydrofolate + dTMP in the cytosol. 5,10-Methylenetetrahydrofolate,Nadph:Dump C-Methyltransferase (EC 2.1.1.148), no gene assigned.
- H2O + dTMP → Thymidine + Phosphate in the cytosol. 5'-nucleotidase (dTMP) (EC 3.1.3.35, 3.1.3.5), encoded by pib:BBD41_12620 or ccb:Clocel_2460 or bthv:CQJ30_17140 or smf:Smon_0538.
- Thymidine + ATP ⇌ dTMP + ADP + H+ in the cytosol. ATP:thymidine 5'-phosphotransferase (EC 2.7.1.21), encoded by smf:Smon_0750.
- UTP + H2O + ATP + L-Glutamine → ADP + Phosphate + L-Glutamate + CTP + 2 H+ in the cytosol. CTP synthase (EC 6.3.4.2), encoded by smf:Smon_0040 or hhm:BN341_18130.
- ATP + NH3 + UTP → ADP + Phosphate + CTP + 2 H+ in the cytosol. Utp:Ammonia Ligase (Adp-Forming) (EC 6.3.4.2), encoded by smf:Smon_0040 or hhm:BN341_18130.
- 2',3'-Cyclic UMP + H2O ⇌ 3'-UMP + H+ in the cytosol. 2',3'-Cyclic UMP 3'-nucleotidohydrolase (EC 3.1.4.16), encoded by pib:BBD41_12620 or ccb:Clocel_2460 or bthv:CQJ30_17140.
- H2O + 3'-UMP → Phosphate + Uridine in the cytosol. 3'-nucleotidase (3'-UMP) (EC 3.1.3.6), encoded by pib:BBD41_12620 or ccb:Clocel_2460 or bthv:CQJ30_17140.
- H2O + CMP → Phosphate + Cytidine in the cytosol. Cytidine-5'-Monophosphate Phosphohydrolase (EC 3.1.3.5, 3.1.3.91), encoded by pib:BBD41_12620 or ccb:Clocel_2460 or bthv:CQJ30_17140 or smf:Smon_0538.
- 2',3'-Cyclic CMP + H2O ⇌ 3'-CMP + H+ in the cytosol. 2',3'-Cyclic CMP 3'-nucleotidohydrolase (EC 3.1.4.16), encoded by pib:BBD41_12620 or ccb:Clocel_2460 or bthv:CQJ30_17140.
- H2O + 3'-CMP → Phosphate + Cytidine in the cytosol. 3'-nucleotidase (3'-cMP) (EC 3.1.3.6), encoded by pib:BBD41_12620 or ccb:Clocel_2460 or bthv:CQJ30_17140.
- Hydracrylic acid + NADP ⇌ 3-Oxopropanoate + NADPH + H+ in the cytosol. 3-Hydroxypropionate:Nadp+ Oxidoreductase (EC 1.1.1.-, 1.1.1.298), encoded by rox:BV494_25600.
- S-Dihydroorotate + NAD ⇌ Orotate + NADH + H+ in the cytosol. (S)-Dihydroorotate:Nad+ Oxidoreductase (EC 1.3.1.14, 1.3.3.2), encoded by tsn:W908_08745.
- ATP + CMP + H+ ⇌ ADP + CDP in the cytosol. Cytidylate Kinase (EC 2.7.4.14, 2.7.4.25), encoded by smf:Smon_0934.
- dCMP + H2O → Phosphate + Deoxycytidine in the cytosol. 5'-Nucleotidase (Dcmp) (EC 3.1.3.-, 3.1.3.5), encoded by pib:BBD41_12620 or ccb:Clocel_2460 or bthv:CQJ30_17140 or smf:Smon_0538.
- ATP + Deoxycytidine ⇌ ADP + H+ + dCMP in the cytosol. ATP:deoxycitidine 5'-phosphotransferase (EC 2.7.1.145, 2.7.1.74), encoded by sns:VC03_03465.